# Fatty acid metabolism - Yersinia enterocolitica (type O:5) YE53/03
KEGG pathway yee01212
Organism: Yersinia enterocolitica (type O:5) YE53/03 (Prokaryotes > Bacteria > Enterobacteria > Yersinia)
Projected from a reference pathway through KEGG orthologs, so not all of it need apply to this organism.
Class: Pathway map

Fatty acid biosynthesis, elongation (module M00083, complete in this genome)
1) Acetyl-[acyl-carrier protein] + Malonyl-[acyl-carrier protein] => Acetoacetyl-[acp]. Acetyl-[acyl-carrier protein] + Malonyl-[acyl-carrier protein] <=> Acetoacetyl-[acp] + CO2 + Acyl-carrier protein (R04355, EC 2.3.1.179, 2.3.1.41). Catalysed by 3-oxoacyl-[acyl-carrier-protein] synthase I: YE5303_06561, fabB (YE5303_10811); 3-oxoacyl-[acyl-carrier-protein] synthase II: fabF (YE5303_06591), YE5303_14121, fabF (YE5303_14761), YE5303_25451.
2) Acetoacetyl-[acp] => (3R)-3-Hydroxybutanoyl-[acyl-carrier protein]. (3R)-3-Hydroxybutanoyl-[acyl-carrier protein] + NADP+ <=> Acetoacetyl-[acp] + NADPH + H+ (R04533, EC 1.1.1.100). Catalysed by 3-oxoacyl-[acyl-carrier protein] reductase: fabG (YE5303_06581), fabG (YE5303_14741), YE5303_19161, YE5303_25421.
3) (3R)-3-Hydroxybutanoyl-[acyl-carrier protein] => But-2-enoyl-[acyl-carrier protein]. (3R)-3-Hydroxybutanoyl-[acyl-carrier protein] <=> But-2-enoyl-[acyl-carrier protein] + H2O (R04428, EC 4.2.1.59). Catalysed by 3-hydroxyacyl-[acyl-carrier protein] dehydratase / trans-2-decenoyl-[acyl-carrier protein] isomerase: fabA (YE5303_14141); 3-hydroxyacyl-[acyl-carrier-protein] dehydratase: fabZ (YE5303_06201).
4) But-2-enoyl-[acyl-carrier protein] => Butyryl-[acp]. Butyryl-[acp] + NAD+ <=> But-2-enoyl-[acyl-carrier protein] + NADH + H+ (R04429, EC 1.3.1.9). Catalysed by enoyl-[acyl-carrier protein] reductase / trans-2-enoyl-CoA reductase (NAD+): YE5303_40341.
5) Butyryl-[acp] + Malonyl-[acyl-carrier protein] => 3-Oxohexanoyl-[acp]. Butyryl-[acp] + Malonyl-[acyl-carrier protein] <=> 3-Oxohexanoyl-[acp] + CO2 + Acyl-carrier protein (R04952, EC 2.3.1.179, 2.3.1.41). Catalysed by 3-oxoacyl-[acyl-carrier-protein] synthase I: YE5303_06561, fabB; 3-oxoacyl-[acyl-carrier-protein] synthase II: fabF, YE5303_14121, YE5303_25451.
6) 3-Oxohexanoyl-[acp] => (3R)-3-Hydroxyhexanoyl-[acyl-carrier protein]. (3R)-3-Hydroxyhexanoyl-[acyl-carrier protein] + NADP+ <=> 3-Oxohexanoyl-[acp] + NADPH + H+ (R04953, EC 1.1.1.100). Catalysed by 3-oxoacyl-[acyl-carrier protein] reductase: fabG, YE5303_19161, YE5303_25421.
7) (3R)-3-Hydroxyhexanoyl-[acyl-carrier protein] => trans-Hex-2-enoyl-[acp]. (3R)-3-Hydroxyhexanoyl-[acyl-carrier protein] <=> trans-Hex-2-enoyl-[acp] + H2O (R04954, EC 4.2.1.59). Catalysed by 3-hydroxyacyl-[acyl-carrier protein] dehydratase / trans-2-decenoyl-[acyl-carrier protein] isomerase: fabA; 3-hydroxyacyl-[acyl-carrier-protein] dehydratase: fabZ.
8) trans-Hex-2-enoyl-[acp] => Hexanoyl-[acp]. Hexanoyl-[acp] + NAD+ <=> trans-Hex-2-enoyl-[acp] + NADH + H+ (R04955, EC 1.3.1.9). Catalysed by enoyl-[acyl-carrier protein] reductase / trans-2-enoyl-CoA reductase (NAD+): YE5303_40341.
9) Hexanoyl-[acp] + Malonyl-[acyl-carrier protein] => 3-Oxooctanoyl-[acp]. Hexanoyl-[acp] + Malonyl-[acyl-carrier protein] <=> 3-Oxooctanoyl-[acp] + CO2 + Acyl-carrier protein (R04957, EC 2.3.1.179, 2.3.1.41). Catalysed by 3-oxoacyl-[acyl-carrier-protein] synthase I: YE5303_06561, fabB; 3-oxoacyl-[acyl-carrier-protein] synthase II: fabF, YE5303_14121, YE5303_25451.
10) 3-Oxooctanoyl-[acp] => (3R)-3-Hydroxyoctanoyl-[acyl-carrier protein]. (3R)-3-Hydroxyoctanoyl-[acyl-carrier protein] + NADP+ <=> 3-Oxooctanoyl-[acp] + NADPH + H+ (R04536, EC 1.1.1.100). Catalysed by 3-oxoacyl-[acyl-carrier protein] reductase: fabG, YE5303_19161, YE5303_25421.
11) (3R)-3-Hydroxyoctanoyl-[acyl-carrier protein] => trans-Oct-2-enoyl-[acp]. (3R)-3-Hydroxyoctanoyl-[acyl-carrier protein] <=> trans-Oct-2-enoyl-[acp] + H2O (R04537, EC 4.2.1.59). Catalysed by 3-hydroxyacyl-[acyl-carrier protein] dehydratase / trans-2-decenoyl-[acyl-carrier protein] isomerase: fabA; 3-hydroxyacyl-[acyl-carrier-protein] dehydratase: fabZ.
12) trans-Oct-2-enoyl-[acp] => Octanoyl-[acp]. Octanoyl-[acp] + NAD+ <=> trans-Oct-2-enoyl-[acp] + NADH + H+ (R04958, EC 1.3.1.9). Catalysed by enoyl-[acyl-carrier protein] reductase / trans-2-enoyl-CoA reductase (NAD+): YE5303_40341.
13) Octanoyl-[acp] + Malonyl-[acyl-carrier protein] => 3-Oxodecanoyl-[acp]. Octanoyl-[acp] + Malonyl-[acyl-carrier protein] <=> 3-Oxodecanoyl-[acp] + CO2 + Acyl-carrier protein (R04960, EC 2.3.1.179, 2.3.1.41). Catalysed by 3-oxoacyl-[acyl-carrier-protein] synthase I: YE5303_06561, fabB; 3-oxoacyl-[acyl-carrier-protein] synthase II: fabF, YE5303_14121, YE5303_25451.
14) 3-Oxodecanoyl-[acp] => (3R)-3-Hydroxydecanoyl-[acyl-carrier protein]. (3R)-3-Hydroxydecanoyl-[acyl-carrier protein] + NADP+ <=> 3-Oxodecanoyl-[acp] + NADPH (R04534, EC 1.1.1.100). Catalysed by 3-oxoacyl-[acyl-carrier protein] reductase: fabG, YE5303_19161, YE5303_25421.
15) (3R)-3-Hydroxydecanoyl-[acyl-carrier protein] => trans-Dec-2-enoyl-[acp]. (3R)-3-Hydroxydecanoyl-[acyl-carrier protein] <=> trans-Dec-2-enoyl-[acp] + H2O (R04535, EC 4.2.1.59). Catalysed by 3-hydroxyacyl-[acyl-carrier protein] dehydratase / trans-2-decenoyl-[acyl-carrier protein] isomerase: fabA; 3-hydroxyacyl-[acyl-carrier-protein] dehydratase: fabZ.
16) trans-Dec-2-enoyl-[acp] => Decanoyl-[acp]. Decanoyl-[acp] + NAD+ <=> trans-Dec-2-enoyl-[acp] + NADH + H+ (R04961, EC 1.3.1.9). Catalysed by enoyl-[acyl-carrier protein] reductase / trans-2-enoyl-CoA reductase (NAD+): YE5303_40341.
17) Decanoyl-[acp] + Malonyl-[acyl-carrier protein] => 3-Oxododecanoyl-[acp]. Decanoyl-[acp] + Malonyl-[acyl-carrier protein] <=> 3-Oxododecanoyl-[acp] + CO2 + Acyl-carrier protein (R04963, EC 2.3.1.179, 2.3.1.41). Catalysed by 3-oxoacyl-[acyl-carrier-protein] synthase I: YE5303_06561, fabB; 3-oxoacyl-[acyl-carrier-protein] synthase II: fabF, YE5303_14121, YE5303_25451.
18) 3-Oxododecanoyl-[acp] => (3R)-3-Hydroxydodecanoyl-[acyl-carrier protein]. (3R)-3-Hydroxydodecanoyl-[acyl-carrier protein] + NADP+ <=> 3-Oxododecanoyl-[acp] + NADPH + H+ (R04964, EC 1.1.1.100). Catalysed by 3-oxoacyl-[acyl-carrier protein] reductase: fabG, YE5303_19161, YE5303_25421.
19) (3R)-3-Hydroxydodecanoyl-[acyl-carrier protein] => trans-Dodec-2-enoyl-[acp]. (3R)-3-Hydroxydodecanoyl-[acyl-carrier protein] <=> trans-Dodec-2-enoyl-[acp] + H2O (R04965, EC 4.2.1.59). Catalysed by 3-hydroxyacyl-[acyl-carrier protein] dehydratase / trans-2-decenoyl-[acyl-carrier protein] isomerase: fabA; 3-hydroxyacyl-[acyl-carrier-protein] dehydratase: fabZ.
20) trans-Dodec-2-enoyl-[acp] => Dodecanoyl-[acyl-carrier protein]. Dodecanoyl-[acyl-carrier protein] + NAD+ <=> trans-Dodec-2-enoyl-[acp] + NADH + H+ (R04724, EC 1.3.1.9). Catalysed by enoyl-[acyl-carrier protein] reductase / trans-2-enoyl-CoA reductase (NAD+): YE5303_40341.
21) Dodecanoyl-[acyl-carrier protein] + Malonyl-[acyl-carrier protein] => 3-Oxotetradecanoyl-[acp]. Dodecanoyl-[acyl-carrier protein] + Malonyl-[acyl-carrier protein] <=> 3-Oxotetradecanoyl-[acp] + CO2 + Acyl-carrier protein (R04726, EC 2.3.1.179, 2.3.1.41). Catalysed by 3-oxoacyl-[acyl-carrier-protein] synthase I: YE5303_06561, fabB; 3-oxoacyl-[acyl-carrier-protein] synthase II: fabF, YE5303_14121, YE5303_25451.
22) 3-Oxotetradecanoyl-[acp] => (3R)-3-Hydroxytetradecanoyl-[acyl-carrier protein]. (3R)-3-Hydroxytetradecanoyl-[acyl-carrier protein] + NADP+ <=> 3-Oxotetradecanoyl-[acp] + NADPH + H+ (R04566, EC 1.1.1.100). Catalysed by 3-oxoacyl-[acyl-carrier protein] reductase: fabG, YE5303_19161, YE5303_25421.
23) (3R)-3-Hydroxytetradecanoyl-[acyl-carrier protein] => trans-Tetradec-2-enoyl-[acp]. (3R)-3-Hydroxytetradecanoyl-[acyl-carrier protein] <=> trans-Tetradec-2-enoyl-[acp] + H2O (R04568, EC 4.2.1.59). Catalysed by 3-hydroxyacyl-[acyl-carrier protein] dehydratase / trans-2-decenoyl-[acyl-carrier protein] isomerase: fabA; 3-hydroxyacyl-[acyl-carrier-protein] dehydratase: fabZ.
24) trans-Tetradec-2-enoyl-[acp] => Tetradecanoyl-[acp]. Tetradecanoyl-[acp] + NAD+ <=> trans-Tetradec-2-enoyl-[acp] + NADH + H+ (R04966, EC 1.3.1.9). Catalysed by enoyl-[acyl-carrier protein] reductase / trans-2-enoyl-CoA reductase (NAD+): YE5303_40341.
25) Tetradecanoyl-[acp] + Malonyl-[acyl-carrier protein] => 3-Oxohexadecanoyl-[acp]. Tetradecanoyl-[acp] + Malonyl-[acyl-carrier protein] <=> 3-Oxohexadecanoyl-[acp] + CO2 + Acyl-carrier protein (R04968, EC 2.3.1.179, 2.3.1.41). Catalysed by 3-oxoacyl-[acyl-carrier-protein] synthase I: YE5303_06561, fabB; 3-oxoacyl-[acyl-carrier-protein] synthase II: fabF, YE5303_14121, YE5303_25451.
26) 3-Oxohexadecanoyl-[acp] => (3R)-3-Hydroxypalmitoyl-[acyl-carrier protein]. (3R)-3-Hydroxypalmitoyl-[acyl-carrier protein] + NADP+ <=> 3-Oxohexadecanoyl-[acp] + NADPH + H+ (R04543, EC 1.1.1.100). Catalysed by 3-oxoacyl-[acyl-carrier protein] reductase: fabG, YE5303_19161, YE5303_25421.
27) (3R)-3-Hydroxypalmitoyl-[acyl-carrier protein] => trans-Hexadec-2-enoyl-[acp]. (3R)-3-Hydroxypalmitoyl-[acyl-carrier protein] <=> trans-Hexadec-2-enoyl-[acp] + H2O (R04544, EC 4.2.1.59). Catalysed by 3-hydroxyacyl-[acyl-carrier protein] dehydratase / trans-2-decenoyl-[acyl-carrier protein] isomerase: fabA; 3-hydroxyacyl-[acyl-carrier-protein] dehydratase: fabZ.
28) trans-Hexadec-2-enoyl-[acp] => Hexadecanoyl-[acp]. Hexadecanoyl-[acp] + NAD+ <=> trans-Hexadec-2-enoyl-[acp] + NADH + H+ (R04969, EC 1.3.1.9). Catalysed by enoyl-[acyl-carrier protein] reductase / trans-2-enoyl-CoA reductase (NAD+): YE5303_40341.

beta-Oxidation (module M00087, complete in this genome)
1) Palmitoyl-CoA => trans-Hexadec-2-enoyl-CoA. Palmitoyl-CoA + FAD <=> trans-Hexadec-2-enoyl-CoA + FADH2 (R01279, EC 1.3.99.-). Catalysed by acyl-CoA dehydrogenase: yafH (YE5303_36821).
2) trans-Hexadec-2-enoyl-CoA <=> (S)-3-Hydroxyhexadecanoyl-CoA. (S)-3-Hydroxyhexadecanoyl-CoA <=> trans-Hexadec-2-enoyl-CoA + H2O (R04738, EC 4.2.1.17). Catalysed by 3-hydroxyacyl-CoA dehydrogenase / enoyl-CoA hydratase / 3-hydroxybutyryl-CoA epimerase: faoA (YE5303_10711); 3-hydroxyacyl-CoA dehydrogenase / enoyl-CoA hydratase / 3-hydroxybutyryl-CoA epimerase / enoyl-CoA isomerase: fadB (YE5303_42071).
3) (S)-3-Hydroxyhexadecanoyl-CoA <=> 3-Oxopalmitoyl-CoA. (S)-3-Hydroxyhexadecanoyl-CoA + NAD+ <=> 3-Oxopalmitoyl-CoA + NADH + H+ (R04737, EC 1.1.1.35). Catalysed by 3-hydroxyacyl-CoA dehydrogenase / enoyl-CoA hydratase / 3-hydroxybutyryl-CoA epimerase: faoA; 3-hydroxyacyl-CoA dehydrogenase / enoyl-CoA hydratase / 3-hydroxybutyryl-CoA epimerase / enoyl-CoA isomerase: fadB.
4) 3-Oxopalmitoyl-CoA <=> Tetradecanoyl-CoA + Acetyl-CoA. Tetradecanoyl-CoA + Acetyl-CoA <=> CoA + 3-Oxopalmitoyl-CoA (R03991, EC 2.3.1.16). Catalysed by acetyl-CoA acyltransferase: YE5303_10701, fadA (YE5303_42061).
5) Tetradecanoyl-CoA => trans-Tetradec-2-enoyl-CoA. Tetradecanoyl-CoA + FAD <=> trans-Tetradec-2-enoyl-CoA + FADH2 (R03990, EC 1.3.99.-). Catalysed by acyl-CoA dehydrogenase: yafH.
6) trans-Tetradec-2-enoyl-CoA <=> (S)-3-Hydroxytetradecanoyl-CoA. (S)-3-Hydroxytetradecanoyl-CoA <=> trans-Tetradec-2-enoyl-CoA + H2O (R04740, EC 4.2.1.17). Catalysed by 3-hydroxyacyl-CoA dehydrogenase / enoyl-CoA hydratase / 3-hydroxybutyryl-CoA epimerase: faoA; 3-hydroxyacyl-CoA dehydrogenase / enoyl-CoA hydratase / 3-hydroxybutyryl-CoA epimerase / enoyl-CoA isomerase: fadB.
7) (S)-3-Hydroxytetradecanoyl-CoA <=> 3-Oxotetradecanoyl-CoA. (S)-3-Hydroxytetradecanoyl-CoA + NAD+ <=> 3-Oxotetradecanoyl-CoA + NADH (R04739, EC 1.1.1.35). Catalysed by 3-hydroxyacyl-CoA dehydrogenase / enoyl-CoA hydratase / 3-hydroxybutyryl-CoA epimerase: faoA; 3-hydroxyacyl-CoA dehydrogenase / enoyl-CoA hydratase / 3-hydroxybutyryl-CoA epimerase / enoyl-CoA isomerase: fadB.
8) 3-Oxotetradecanoyl-CoA <=> Lauroyl-CoA + Acetyl-CoA. Lauroyl-CoA + Acetyl-CoA <=> CoA + 3-Oxotetradecanoyl-CoA (R03858, EC 2.3.1.16). Catalysed by acetyl-CoA acyltransferase: YE5303_10701, fadA.
9) Lauroyl-CoA => 2-trans-Dodecenoyl-CoA. Lauroyl-CoA + FAD <=> 2-trans-Dodecenoyl-CoA + FADH2 (R03857, EC 1.3.99.-). Catalysed by acyl-CoA dehydrogenase: yafH.
10) 2-trans-Dodecenoyl-CoA <=> (S)-3-Hydroxydodecanoyl-CoA. (S)-3-Hydroxydodecanoyl-CoA <=> 2-trans-Dodecenoyl-CoA + H2O (R04170, EC 4.2.1.17). Catalysed by 3-hydroxyacyl-CoA dehydrogenase / enoyl-CoA hydratase / 3-hydroxybutyryl-CoA epimerase: faoA; 3-hydroxyacyl-CoA dehydrogenase / enoyl-CoA hydratase / 3-hydroxybutyryl-CoA epimerase / enoyl-CoA isomerase: fadB.
11) (S)-3-Hydroxydodecanoyl-CoA <=> 3-Oxododecanoyl-CoA. (S)-3-Hydroxydodecanoyl-CoA + NAD+ <=> 3-Oxododecanoyl-CoA + NADH + H+ (R04741, EC 1.1.1.35). Catalysed by 3-hydroxyacyl-CoA dehydrogenase / enoyl-CoA hydratase / 3-hydroxybutyryl-CoA epimerase: faoA; 3-hydroxyacyl-CoA dehydrogenase / enoyl-CoA hydratase / 3-hydroxybutyryl-CoA epimerase / enoyl-CoA isomerase: fadB.
12) 3-Oxododecanoyl-CoA <=> Decanoyl-CoA + Acetyl-CoA. Decanoyl-CoA + Acetyl-CoA <=> CoA + 3-Oxododecanoyl-CoA (R04742, EC 2.3.1.16). Catalysed by acetyl-CoA acyltransferase: YE5303_10701, fadA.
13) Decanoyl-CoA => trans-Dec-2-enoyl-CoA. Decanoyl-CoA + FAD <=> trans-Dec-2-enoyl-CoA + FADH2 (R04754, EC 1.3.99.-). Catalysed by acyl-CoA dehydrogenase: yafH.
14) trans-Dec-2-enoyl-CoA <=> (S)-Hydroxydecanoyl-CoA. (S)-Hydroxydecanoyl-CoA <=> trans-Dec-2-enoyl-CoA + H2O (R04744, EC 4.2.1.17). Catalysed by 3-hydroxyacyl-CoA dehydrogenase / enoyl-CoA hydratase / 3-hydroxybutyryl-CoA epimerase: faoA; 3-hydroxyacyl-CoA dehydrogenase / enoyl-CoA hydratase / 3-hydroxybutyryl-CoA epimerase / enoyl-CoA isomerase: fadB.
15) (S)-Hydroxydecanoyl-CoA <=> 3-Oxodecanoyl-CoA. Reaction R04743. No gene is listed for this step.
16) 3-Oxodecanoyl-CoA <=> Octanoyl-CoA + Acetyl-CoA. Octanoyl-CoA + Acetyl-CoA <=> CoA + 3-Oxodecanoyl-CoA (R03778, EC 2.3.1.16). Catalysed by acetyl-CoA acyltransferase: YE5303_10701, fadA.
17) Octanoyl-CoA => trans-Oct-2-enoyl-CoA. Octanoyl-CoA + FAD <=> trans-Oct-2-enoyl-CoA + FADH2 (R03777, EC 1.3.99.-). Catalysed by acyl-CoA dehydrogenase: yafH.
18) trans-Oct-2-enoyl-CoA <=> (S)-3-Hydroxyoctanoyl-CoA. (S)-3-Hydroxyoctanoyl-CoA <=> trans-Oct-2-enoyl-CoA + H2O (R04746, EC 4.2.1.17). Catalysed by 3-hydroxyacyl-CoA dehydrogenase / enoyl-CoA hydratase / 3-hydroxybutyryl-CoA epimerase: faoA; 3-hydroxyacyl-CoA dehydrogenase / enoyl-CoA hydratase / 3-hydroxybutyryl-CoA epimerase / enoyl-CoA isomerase: fadB.
19) (S)-3-Hydroxyoctanoyl-CoA <=> 3-Oxooctanoyl-CoA. (S)-3-Hydroxyoctanoyl-CoA + NAD+ <=> 3-Oxooctanoyl-CoA + NADH + H+ (R04745, EC 1.1.1.35). Catalysed by 3-hydroxyacyl-CoA dehydrogenase / enoyl-CoA hydratase / 3-hydroxybutyryl-CoA epimerase: faoA; 3-hydroxyacyl-CoA dehydrogenase / enoyl-CoA hydratase / 3-hydroxybutyryl-CoA epimerase / enoyl-CoA isomerase: fadB.
20) 3-Oxooctanoyl-CoA <=> Hexanoyl-CoA + Acetyl-CoA. Hexanoyl-CoA + Acetyl-CoA <=> CoA + 3-Oxooctanoyl-CoA (R04747, EC 2.3.1.16). Catalysed by acetyl-CoA acyltransferase: YE5303_10701, fadA.
21) Hexanoyl-CoA => trans-Hex-2-enoyl-CoA. Hexanoyl-CoA + FAD <=> trans-Hex-2-enoyl-CoA + FADH2 (R04751, EC 1.3.99.-). Catalysed by acyl-CoA dehydrogenase: yafH.
22) trans-Hex-2-enoyl-CoA <=> (S)-Hydroxyhexanoyl-CoA. (S)-Hydroxyhexanoyl-CoA <=> trans-Hex-2-enoyl-CoA + H2O (R04749, EC 4.2.1.17). Catalysed by 3-hydroxyacyl-CoA dehydrogenase / enoyl-CoA hydratase / 3-hydroxybutyryl-CoA epimerase: faoA; 3-hydroxyacyl-CoA dehydrogenase / enoyl-CoA hydratase / 3-hydroxybutyryl-CoA epimerase / enoyl-CoA isomerase: fadB.
23) (S)-Hydroxyhexanoyl-CoA <=> 3-Oxohexanoyl-CoA. (S)-Hydroxyhexanoyl-CoA + NAD+ <=> 3-Oxohexanoyl-CoA + NADH + H+ (R04748, EC 1.1.1.35). Catalysed by 3-hydroxyacyl-CoA dehydrogenase / enoyl-CoA hydratase / 3-hydroxybutyryl-CoA epimerase: faoA; 3-hydroxyacyl-CoA dehydrogenase / enoyl-CoA hydratase / 3-hydroxybutyryl-CoA epimerase / enoyl-CoA isomerase: fadB.
24) 3-Oxohexanoyl-CoA <=> Butanoyl-CoA + Acetyl-CoA. Acetyl-CoA + Butanoyl-CoA <=> CoA + 3-Oxohexanoyl-CoA (R01177, EC 2.3.1.16). Catalysed by acetyl-CoA acyltransferase: YE5303_10701, fadA.
25) Butanoyl-CoA <=> Crotonoyl-CoA. Butanoyl-CoA + FAD <=> FADH2 + Crotonoyl-CoA (R01175, EC 1.3.99.-). Catalysed by acyl-CoA dehydrogenase: yafH.
26) Crotonoyl-CoA <=> (S)-3-Hydroxybutanoyl-CoA. (S)-3-Hydroxybutanoyl-CoA <=> Crotonoyl-CoA + H2O (R03026, EC 4.2.1.17). Catalysed by 3-hydroxyacyl-CoA dehydrogenase / enoyl-CoA hydratase / 3-hydroxybutyryl-CoA epimerase: faoA; 3-hydroxyacyl-CoA dehydrogenase / enoyl-CoA hydratase / 3-hydroxybutyryl-CoA epimerase / enoyl-CoA isomerase: fadB.
27) (S)-3-Hydroxybutanoyl-CoA <=> Acetoacetyl-CoA. (S)-3-Hydroxybutanoyl-CoA + NAD+ <=> Acetoacetyl-CoA + NADH + H+ (R01975, EC 1.1.1.35). Catalysed by 3-hydroxyacyl-CoA dehydrogenase / enoyl-CoA hydratase / 3-hydroxybutyryl-CoA epimerase: faoA; 3-hydroxyacyl-CoA dehydrogenase / enoyl-CoA hydratase / 3-hydroxybutyryl-CoA epimerase / enoyl-CoA isomerase: fadB.
28) Acetoacetyl-CoA <=> Acetyl-CoA. 2 Acetyl-CoA <=> CoA + Acetoacetyl-CoA (R00238, EC 2.3.1.16). Catalysed by acetyl-CoA acyltransferase: YE5303_10701, fadA.

Fatty acid biosynthesis, initiation (module M00082, complete in this genome)
1) Acetyl-CoA => Malonyl-CoA. ATP + Acetyl-CoA + HCO3- <=> ADP + Orthophosphate + Malonyl-CoA (R00742, EC 6.4.1.2). Catalysed by acetyl-CoA carboxylase, biotin carboxylase subunit: accC (YE5303_01161); acetyl-CoA carboxylase carboxyl transferase subunit alpha: accA (YE5303_06251); acetyl-CoA carboxylase carboxyl transferase subunit beta: accD (YE5303_11051); acetyl-CoA carboxylase biotin carboxyl carrier protein: accB (YE5303_01171).
2) Malonyl-CoA => Malonyl-[acyl-carrier protein]. Malonyl-CoA + Acyl-carrier protein <=> CoA + Malonyl-[acyl-carrier protein] (R01626, EC 2.3.1.39). Catalysed by [acyl-carrier-protein] S-malonyltransferase: fabD (YE5303_14731).
3) From the substrate of step 1: Acetyl-CoA => Acetyl-[acyl-carrier protein]. Reaction R01624. No gene is listed for this step.
4) Acetyl-[acyl-carrier protein] + Malonyl-[acyl-carrier protein] => Acetoacetyl-[acp]. Reaction R04355 (YE5303_06561, fabB, fabF, YE5303_14121, YE5303_25451), as in step 1 of module M00083.
- Alternative to steps 3-4: Acetyl-CoA + Malonyl-[acyl-carrier protein] => Acetoacetyl-[acp]. Acetyl-CoA + Malonyl-[acyl-carrier protein] <=> Acetoacetyl-[acp] + CoA + CO2 (R10707, EC 2.3.1.180). Catalysed by 3-oxoacyl-[acyl-carrier-protein] synthase III: fabH (YE5303_14721).

Further reactions
- Hexadecanoic acid => Palmitoyl-CoA. ATP + Hexadecanoic acid + CoA <=> AMP + Palmitoyl-CoA + Diphosphate (R01280, EC 6.2.1.3). Catalysed by long-chain-fatty-acid---CoA ligase: fadD (YE5303_16781), YE5303_26821.
- Hexadecanoyl-[acp] => 3-Oxostearoyl-[acp]. Hexadecanoyl-[acp] + Malonyl-[acyl-carrier protein] <=> 3-Oxostearoyl-[acp] + Acyl-carrier protein + CO2 (R07762, EC 2.3.1.179, 2.3.1.41). Catalysed by 3-oxoacyl-[acyl-carrier-protein] synthase I: YE5303_06561, fabB; 3-oxoacyl-[acyl-carrier-protein] synthase II: fabF, YE5303_14121, YE5303_25451.
- 3-Oxostearoyl-[acp] => (3R)-3-Hydroxyoctadecanoyl-[acyl-carrier protein]. 3-Oxostearoyl-[acp] + NADPH + H+ <=> (3R)-3-Hydroxyoctadecanoyl-[acyl-carrier protein] + NADP+ (R07763, EC 1.1.1.100). Catalysed by 3-oxoacyl-[acyl-carrier protein] reductase: fabG, YE5303_19161, YE5303_25421.
- (3R)-3-Hydroxyoctadecanoyl-[acyl-carrier protein] => (2E)-Octadecenoyl-[acp]. (3R)-3-Hydroxyoctadecanoyl-[acyl-carrier protein] <=> (2E)-Octadecenoyl-[acp] + H2O (R07764, EC 2.3.1.-, 4.2.1.-). Catalysed by 3-hydroxyacyl-[acyl-carrier-protein] dehydratase: fabZ.

Modules complete in this genome
- beta-Oxidation, acyl-CoA synthesis (M00086)
- Fatty acid biosynthesis, initiation (M00082)
- Fatty acid biosynthesis, elongation (M00083)
- beta-Oxidation (M00087)
